Naphthalene degradation in Lactiplantibacillus paraplantarum DSM 10667
Subsystem of Lactobacillus paraplantarum DSM 10667 (Tjmoutinho/Lactobacillus), a genome-scale metabolic model of Lactiplantibacillus paraplantarum DSM 10667. It holds 7 reactions and 5 genes.
The model file names no subsystems; reactions are grouped by the subsystem or pathway that their identifiers have in BiGG, VMH, KEGG or MetaCyc, so a group may be only a fragment of its pathway.

reaction | equation | compartment | EC | gene rule | PMID
rxn04723 | H2O + NAD + 3-Methylsalicylaldehyde <=> NADH + 2 H+ + 3-Methylsalicylate | cytosol | 1.2.1.- | 1423789_._3_._peg_._3246 | -
(2-naphthyl)methanol:NAD+ oxidoreductase | NAD + (2-Naphthyl)methanol <=> NADH + H+ + 2-Naphthaldehyde | cytosol | 1.1.1.1 | 1423789_._3_._peg_._2040 or 1423789_._3_._peg_._2408 or 1423789_._3_._peg_._2501 or 1423789_._3_._peg_._392 | -
rxn04737 | H2O + NAD + 2-Naphthaldehyde <=> NADH + 2 H+ + 2-Naphthoic acid | cytosol | 1.2.1.- | 1423789_._3_._peg_._3246 | -
salicylaldehyde:NAD+ oxidoreductase | H2O + NAD + Salicylaldehyde <=> NADH + 2 H+ + SALC | cytosol | 1.2.1.-, 1.2.1.65 | 1423789_._3_._peg_._3246 | -
1-hydroxymethylnaphthalene:NAD+ oxidoreductase | NAD + 1-Naphthalenemethanol <=> NADH + H+ + 1-Naphthaldehyde | cytosol | 1.1.1.1 | 1423789_._3_._peg_._2040 or 1423789_._3_._peg_._2408 or 1423789_._3_._peg_._2501 or 1423789_._3_._peg_._392 | -
rxn04727 | H2O + NAD + 1-Naphthaldehyde <=> NADH + 2 H+ + 1-Naphthoic acid | cytosol | 1.2.1.- | 1423789_._3_._peg_._3246 | -
rxn04744 | H2O + NAD + 4-Hydroxymethylsalicylaldehyde <=> NADH + 2 H+ + 4-Hydroxymethylsalicylate | cytosol | 1.2.1.- | 1423789_._3_._peg_._3246 | -